Histidine metabolism in Thermus thermophilus HB8
Subsystem of No description (dengxiao01/model_contorl), a genome-scale metabolic model of Thermus thermophilus HB8. It holds 5 reactions and 6 genes.
The model file names no subsystems; reactions are grouped by the subsystem or pathway that their identifiers have in BiGG, VMH, KEGG or MetaCyc, so a group may be only a fragment of its pathway.

reaction | equation | compartment | EC | gene rule | PMID
mnxr100587 | 2 NADH + L-histidine + 3 H(+) <-> L-histidinol + 2 NAD(+) + H2O | generic compartment 1 | 1.1.1.23 | hisD;TTHA0722 | -
mnxr100813 | D-erythro-1-(imidazol-4-yl)glycerol 3-phosphate <-> 3-(imidazol-4-yl)-2-oxopropyl phosphate + H2O | generic compartment 1 | 4.2.1.19 | hisB;TTHA0429 | -
mnxr103169 | 1-(5-phospho-beta-D-ribosyl)-5-[(5-phospho-beta-D-ribosylamino)methylideneamino]imidazole-4-carboxamide <-> 5-[(5-phospho-1-deoxy-D-ribulos-1-ylimino)methylamino]-1-(5-phospho-beta-D-ribosyl)imidazole-4-carboxamide | generic compartment 1 | 5.3.1.16 | hisA;TTHA1165 | -
mnxr188249 | 5-amino-1-(5-phospho-beta-D-ribosyl)imidazole-4-carboxamide + D-erythro-1-(imidazol-4-yl)glycerol 3-phosphate + H(+) + L-glutamate <-> 5-[(5-phospho-1-deoxy-D-ribulos-1-ylimino)methylamino]-1-(5-phospho-beta-D-ribosyl)imidazole-4-carboxamide + L-glutamine | generic compartment 1 | 2.4.2.-, 4.1.3.-, 4.3.2.10 | hisH;TTHA0430 or hisF;TTHA1444 | -
mnxr153057 | 5-phospho-alpha-D-ribose 1-diphosphate + ATP <-> diphosphate + 1-(5-phospho-beta-D-ribosyl)-ATP | generic compartment 1 | 2.4.2.17 | hisG;TTHA0128 | -

Genes: hisD;TTHA0722, hisB;TTHA0429, hisA;TTHA1165, hisG;TTHA0128, hisH;TTHA0430, hisF;TTHA1444